AGORA2 Escherichia coli DEC7B: Ascorbate and aldarate metabolism
Organism: Escherichia coli DEC7B
8 reactions and 13 genes.

1. 2-Dehydro-3-deoxy-L-arabinonate hydro-lyase, EC 4.2.1.43
   2-Dehydro-3-deoxy-L-pentonate → 2,5-Dioxopentanoate + Water  (cytosol)
   Genes: ECDEC7B_RS13335 or WP_000169624.1 or WP_000048181.1 or ECDEC7B_RS13410

2. L-ascorbate 6-phosphate lactonase, EC 3.1.1.-
   L-ascorbate-6-phosphate + Water → 3-keto-L-gulonate-6-phosphate + proton  (cytosol)
   Genes: ECDEC7B_RS02950

3. galactarate dehydratase, EC 4.2.1.42
   D-Galactarate → 5-Dehydro-4-deoxy-D-glucarate + Water  (cytosol)
   Genes: (WP_001273753.1 or ECDEC7B_RS08310) or (ECDEC7B_RS05035 or WP_001226602.1)

4. 5-dehydro-4-deoxyglucarate aldolase, EC 4.1.2.20
   5-Dehydro-4-deoxy-D-glucarate → 2-Hydroxy-3-oxopropanoate + Pyruvate  (cytosol)
   Genes: ECDEC7B_RS08320

5. 2-dehydro-3-deoxyglucarate aldolase (EC 4.1.2.20)
   2-Hydroxy-3-oxopropanoate + Pyruvate ⇌ 2-Dehydro-3-deoxy-D-glucarate  (cytosol)
   Genes: ECDEC7B_RS08320

6. glucarate dehydratase, EC 4.2.1.40
   D-glucarate(2-) → 5-Dehydro-4-deoxy-D-glucarate + Water  (cytosol)
   Genes: ECDEC7B_RS10030 or WP_000098255.1

7. D-glucarate hydro-lyase, EC 4.2.1.40
   D-glucarate(2-) → 2-Dehydro-3-deoxy-D-glucarate + Water  (cytosol)
   Genes: WP_000098255.1 or ECDEC7B_RS10030

8. L-Gulono-1,4-lactone lactonohydrolase
   L-gulono-1,4-lactone + Water ⇌ L-gulonate + proton  (cytosol)
   Genes: WP_000152927.1